KBase model GCF_000376585.1: Streptomycin biosynthesis
Organism: Wolbachia endosymbiont of Drosophila simulans wNo
5 reactions and 1 gene.
The model file names no subsystems; reactions are grouped by the subsystem or pathway that their identifiers have in BiGG, VMH, KEGG or MetaCyc, so a group may be only a fragment of its pathway.

reaction | equation | compartment | EC | gene rule | PMID
rxn00883_c0: 1D-myo-Inositol 3-phosphate phosphohydrolase | H2O + Inositol 3-phosphate => Phosphate + L-Inositol | cytosol | 3.1.3.25 | WNO_RS02295 | -
rxn01675_c0: dTTP:alpha-D-glucose-1-phosphate thymidylyltransferase | Glucose-1-phosphate + TTP => PPi + dTDPglucose | cytosol | 2.7.7.24 | - | -
rxn01997_c0: dTDPglucose 4,6-hydro-lyase | dTDPglucose => H2O + dTDP-4-oxo-6-deoxy-D-glucose | cytosol | 4.2.1.46 | - | -
rxn02000_c0: dTDP-4-dehydro-6-deoxy-D-glucose 3,5-epimerase | dTDP-4-oxo-6-deoxy-D-glucose => dTDP-4-oxo-L-rhamnose | cytosol | 5.1.3.13 | - | -
rxn02003_c0: dTDP-6-deoxy-L-mannose:NADP+ 4-oxidoreductase | NADPH + H+ + dTDP-4-oxo-L-rhamnose => NADP + dTDP-rhamnose | cytosol | 1.1.1.133 | - | -